# Cationic antimicrobial peptide (CAMP) resistance - Shewanella sp. H8
KEGG pathway sheh01503
Organism: Shewanella sp. H8 (Prokaryotes > Bacteria > other Gammaproteobacteria > Shewanella)
Genes are placed on KEGG's reference pathway by orthology. The organism may not use every step.
Class: Human Diseases > Drug resistance: antimicrobial

Interactions and regulation (reference wiring, genes placed by orthology):
- Key: -> activation, -| inhibition, => induced expression, =| repressed expression, --- binding, -+- dissociation, ..> indirect effect, -/- lost interaction, ... state change.
- C18G peptide -> ABIS04_13545 [phoQ]
- ABIS04_13545 [phoQ] -> ABIS04_13540 [phoP]
- ABIS04_06615 [sapA] --- ABIS04_06610 [sapB]
- ABIS04_01405 [cpxA] -> ABIS04_01410 [cpxR]
- ABIS04_01410 [cpxR] => ABIS04_16030 [amiABC]; ABIS04_01870 [dsbA]; ABIS04_03975 [PPIA]
- ABIS04_06600 [sapD] --- ABIS04_06610 [sapB]
- ABIS04_06595 [sapF] --- ABIS04_06605 [sapC]
- ABIS04_06085 [acrA] group (ABIS04_06085 [acrA], ABIS04_10160 [acrA], ABIS04_11185 [acrA], ABIS04_14065 [acrA], ABIS04_17880 [acrA], ABIS04_19350 [acrA]) --- ABIS04_06080 [acrB] group (ABIS04_06080 [acrB], ABIS04_10155 [acrB], ABIS04_11190 [acrB], ABIS04_14070 [acrB], ABIS04_17885 [acrB], ABIS04_19345 [acrB])
- the complex of ABIS04_06085 [acrA] group + ABIS04_06080 [acrB] group --- tolC/ABIS04_17910 [tolC]
- lpxA -> KDO2-lipid A

Genes:
- ABIS04_13545: ATP-binding protein [K07637; EC 2.7.13.3]
- ABIS04_13540: response regulator transcription factor [K07660]
- ABIS04_01075: phosphoethanolamine--lipid A transferase [K03760; EC 2.7.8.43]
- ABIS04_06615: ABC transporter substrate-binding protein [K19226]
- ABIS04_06610: ABC transporter permease [K19227]
- ABIS04_06605: ABC transporter permease subunit [K19228]
- ABIS04_06600: oligopeptide/dipeptide ABC transporter ATP-binding protein [K19229]
- ABIS04_06595: ATP-binding cassette domain-containing protein [K19230]
- ABIS04_01405: ATP-binding protein [K07640; EC 2.7.13.3]
- ABIS04_01410: response regulator [K07662]
- ABIS04_16030: N-acetylmuramoyl-L-alanine amidase [K01448; EC 3.5.1.28]
- ABIS04_01870: thiol:disulfide interchange protein DsbA/DsbL [K03673; EC 1.8.4.15]
- ABIS04_03975: peptidylprolyl isomerase [K03767; EC 5.2.1.8]
- ABIS04_06085: efflux RND transporter periplasmic adaptor subunit [K03585]
- ABIS04_10160: efflux RND transporter periplasmic adaptor subunit [K03585]
- ABIS04_11185: efflux RND transporter periplasmic adaptor subunit [K03585]
- ABIS04_14065: efflux RND transporter periplasmic adaptor subunit [K03585]
- ABIS04_17880: biotin/lipoyl-binding protein [K03585]
- ABIS04_19350: efflux RND transporter periplasmic adaptor subunit [K03585]
- ABIS04_06080: efflux RND transporter permease subunit [K18138]
- ABIS04_10155: efflux RND transporter permease subunit [K18138]
- ABIS04_11190: efflux RND transporter permease subunit [K18138]
- ABIS04_14070: multidrug efflux RND transporter permease subunit [K18138]
- ABIS04_17885: efflux RND transporter permease subunit [K18138]
- ABIS04_19345: efflux RND transporter permease subunit [K18138]
- tolC (ABIS04_16130): (GenBank) outer membrane channel protein TolC [K12340]
- ABIS04_17910: TolC family protein [K12340]
- lpxA (ABIS04_12665): (GenBank) acyl-ACP--UDP-N-acetylglucosamine O-acyltransferase [K00677; EC 2.3.1.129]
- mprF (ABIS04_17715): (GenBank) bifunctional lysylphosphatidylglycerol flippase/synthetase MprF [K14205; EC 2.3.2.3]
